Chlorocyclohexane and chlorobenzene degradation in Salmonella enterica subsp. enterica serovar Typhi str. Ty21a
Subsystem of Path2Models BMID000000142833, a genome-scale metabolic model of Salmonella enterica subsp. enterica serovar Typhi str. Ty21a. It holds 2 reactions.
The model assigns no subsystems; reactions are grouped by the KEGG pathway of their KEGG reaction, so a group may be only a fragment of its pathway. Arrows are two-way because the pipeline did not curate directions.

1. 2-Chloro-2,5-dihydro-5-oxofuran-2-acetate lyase (decyclizing), EC 5.5.1.7
   H(+) + 3-chloro-cis,cis-muconate(2-) ⇌ (2-chloro-5-oxo-2,5-dihydro-2-furyl)acetate  (intracellular)
   KEGG R04259

2. R04258, EC 1.13.11.1
   2 H(+) + 3-chloro-cis,cis-muconate(2-) ⇌ 4-chlorocatechol + dioxygen  (intracellular)
   KEGG R04258